Cardiolipin Biosynthesis CL(18:2(9Z,12Z)/18:2(9Z,12Z)/22:5(4Z,7Z,10Z,13Z,16Z)/18:1(9Z)) (SMP0094897, PW095918)

Organism: Rattus norvegicus
Category: Metabolic

Description:
Cardiolipin (CL) is an important component of the inner mitochondrial membrane where it constitutes about 20% of the total lipid composition. It is essential for the optimal function of numerous enzymes that are involved in mitochondrial energy metabolism (Wikipedia). Cardiolipin biosynthesis occurs mainly in the mitochondria, but there also exists an alternative synthesis route for CDP-diacylglycerol that takes place in the endoplasmic reticulum. This second route may supplement this pathway. All membrane-localized enzymes are coloured dark green in the image. First, dihydroxyacetone phosphate (or glycerone phosphate) from glycolysis is used by the cytosolic enzyme glycerol-3-phosphate dehydrogenase [NAD(+)] to synthesize sn-glycerol 3-phosphate. Second, the mitochondrial outer membrane enzyme glycerol-3-phosphate acyltransferase esterifies an acyl-group to the sn-1 position of sn-glycerol 3-phosphate to form 1-acyl-sn-glycerol 3-phosphate (lysophosphatidic acid or LPA). Third, the enzyme 1-acyl-sn-glycerol-3-phosphate acyltransferase converts LPA into phosphatidic acid (PA or 1,2-diacyl-sn-glycerol 3-phosphate) by esterifying an acyl-group to the sn-2 position of the glycerol backbone. PA is then transferred to the inner mitochondrial membrane to continue cardiolipin synthesis. Fourth, magnesium-dependent phosphatidate cytidylyltransferase catalyzes the conversion of PA into CDP-diacylglycerol. Fifth, CDP-diacylglycerol--glycerol-3-phosphate 3-phosphatidyltransferase synthesizes phosphatidylglycerophosphate (PGP). Sixth, phosphatidylglycerophosphatase and protein-tyrosine phosphatase dephosphorylates PGP to form phosphatidylglycerol (PG). Last, cardiolipin synthase catalyzes the synthesis of cardiolipin by transferring a phosphatidyl group from a second CDP-diacylglycerol to PG. It requires a divalent metal cation cofactor.

Steps:
1. NADH + Dihydroxyacetone phosphate + Hydrogen Ion => NAD + Glycerol 3-phosphate; catalysed by Glycerol-3-phosphate dehydrogenase [NAD(+)], cytoplasmic (Gpd1l)
2. Linoleoyl-CoA + Glycerol 3-phosphate => Coenzyme A + LPA(18:2(9Z,12Z)/0:0); catalysed by Glycerol-3-phosphate acyltransferase 2, mitochondrial (Gpat2)
3. Linoleoyl-CoA + LPA(18:2(9Z,12Z)/0:0) => Coenzyme A + PA(18:2(9Z,12Z)/18:2(9Z,12Z)); catalysed by 1-acylglycerol-3-phosphate O-acyltransferase 1
4. Transport: PA(18:2(9Z,12Z)/18:2(9Z,12Z)) [Mitochondrial Outer Membrane] => PA(18:2(9Z,12Z)/18:2(9Z,12Z)) [Mitochondrial Inner Membrane]
5. Cytidine triphosphate + PA(18:2(9Z,12Z)/18:2(9Z,12Z)) => CDP-DG(18:2(9Z,12Z)/18:2(9Z,12Z)) + Pyrophosphate; catalysed by Phosphatidate cytidylyltransferase (Cds2); EC 2.7.7.41
6. CDP-DG(18:2(9Z,12Z)/18:2(9Z,12Z)) + Glycerol 3-phosphate => Cytidine monophosphate + PGP(18:2(9Z,12Z)/18:2(9Z,12Z)); catalysed by CDP-diacylglycerol--glycerol-3-phosphate 3-phosphatidyltransferase (Pgs1); EC 2.7.8.5
7. Water + PGP(18:2(9Z,12Z)/18:2(9Z,12Z)) => Phosphate + PG(18:2(9Z,12Z)/18:2(9Z,12Z)); catalysed by Phosphatidylglycerophosphatase and protein-tyrosine phosphatase 1 (Ptpmt1)
8. CDP-DG(22:5(4Z,7Z,10Z,13Z,16Z)/18:1(9Z)) + PG(18:2(9Z,12Z)/18:2(9Z,12Z)) => Cytidine monophosphate + CL(18:2(9Z,12Z)/18:2(9Z,12Z)/22:5(4Z,7Z,10Z,13Z,16Z)/18:1(9Z)); catalysed by Cardiolipin synthase (CMP-forming) (Crls1)

Linked pathways:
Glycolysis via Dihydroxyacetone phosphate

Proteins:
Phosphatidate cytidylyltransferase (Cds2, G3V8W2); Phosphatidylglycerophosphatase and protein-tyrosine phosphatase 1 (Ptpmt1, G3V7B6); CDP-diacylglycerol--glycerol-3-phosphate 3-phosphatidyltransferase (Pgs1, D4A5W8); Cardiolipin synthase (CMP-forming) (Crls1, Q5U2V5); Glycerol-3-phosphate dehydrogenase [NAD(+)] (Gpd1l, D3ZAP9); Glycerol-3-phosphate acyltransferase 2, mitochondrial (Gpat2, D3ZI76); 1-acylglycerol-3-phosphate O-acyltransferase 1

Metabolites:
CDP-DG(18:2(9Z,12Z)/18:2(9Z,12Z)); CDP-DG(22:5(4Z,7Z,10Z,13Z,16Z)/18:1(9Z)); CL(18:2(9Z,12Z)/18:2(9Z,12Z)/22:5(4Z,7Z,10Z,13Z,16Z)/18:1(9Z)); Coenzyme A; Cytidine monophosphate; Cytidine triphosphate; Dihydroxyacetone phosphate; Glycerol 3-phosphate; Hydrogen Ion; LPA(18:2(9Z,12Z)/0:0); Linoleoyl-CoA; NAD; NADH; PA(18:2(9Z,12Z)/18:2(9Z,12Z)); PG(18:2(9Z,12Z)/18:2(9Z,12Z)); PGP(18:2(9Z,12Z)/18:2(9Z,12Z)); Phosphate; Pyrophosphate; Water